KBase model GCF_000014045.1: Galactose metabolism
Organism: Roseobacter denitrificans OCh 114
7 reactions and 5 genes.
The model file names no subsystems; reactions are grouped by the subsystem or pathway that their identifiers have in BiGG, VMH, KEGG or MetaCyc, so a group may be only a fragment of its pathway.

reaction | equation | compartment | EC | gene rule | PMID
UDPglucose 4-epimerase | UDP-glucose <=> UDP-galactose | cytosol | 5.1.3.2 | RD1_RS19240 and RD1_RS09550 | -
ATP:2-dehydro-3-deoxy-galactonokinase | ATP + 2-Dehydro-3-deoxy-D-galactonate <=> ADP + H+ + 2-Dehydro-3-deoxy-D-galactonate 6-phosphate | cytosol | 2.7.1.178, 2.7.1.58 | RD1_RS13200 | -
2-dehydro-3-deoxy-D-galactonate-6-phosphate D-glyceraldehyde-3-phosphate-lyase (pyruvate-forming) | 2-Dehydro-3-deoxy-D-galactonate 6-phosphate <=> Pyruvate + Glyceraldehyde3-phosphate | cytosol | 4.1.2.21, 4.1.2.55 | RD1_RS13205 | -
a-galactosidase (stachyose) | H2O + Stachyose => Galactose + Melitose | cytosol | 3.2.1.22 | RD1_RS13190 | -
melibiose galactohydrolase | H2O + Melibiose <=> D-Glucose + Galactose | cytosol | 3.2.1.22 | RD1_RS13190 | -
Raffinose galactohydrolase | H2O + Melitose => Sucrose + Galactose | cytosol | 3.2.1.22 | RD1_RS13190 | -
rxn03838 | H2O + Manninotriose => Galactose + Melibiose | cytosol | 3.2.1.22 | RD1_RS13190 | -

Genes: RD1_RS19240, RD1_RS09550, RD1_RS13200, RD1_RS13190, RD1_RS13205